# Biosynthesis of cofactors - Pseudonocardia sp. EC080625-04 (part 2 of 2)
KEGG pathway psee01240
Organism: Pseudonocardia sp. EC080625-04 (Prokaryotes > Bacteria > Actinomycetota > Pseudonocardia)
Derived from the reference map by orthology, which does not show that the pathway is active here.

De novo pyrimidine biosynthesis, glutamine (+ PRPP) => UMP (module M00051, partly present)
(2) Carbamoyl phosphate => N-Carbamoyl-L-aspartate. Carbamoyl phosphate + L-Aspartate <=> Orthophosphate + N-Carbamoyl-L-aspartate (R01397, EC 2.1.3.2). Catalysed by aspartate carbamoyltransferase catalytic subunit: FRP1_09250.
(3) N-Carbamoyl-L-aspartate => (S)-Dihydroorotate. (S)-Dihydroorotate + H2O <=> N-Carbamoyl-L-aspartate (R01993, EC 3.5.2.3). Catalysed by dihydroorotase: pyrC (FRP1_09255).
(4) (S)-Dihydroorotate => Orotate. (S)-Dihydroorotate + Quinone <=> Orotate + Hydroquinone (R01868, EC 1.3.5.2). Catalysed by dihydroorotate dehydrogenase: FRP1_23870.
(5) Orotate + 5-Phospho-alpha-D-ribose 1-diphosphate => Orotidine 5'-phosphate. Orotidine 5'-phosphate + Diphosphate <=> Orotate + 5-Phospho-alpha-D-ribose 1-diphosphate (R01870, EC 2.4.2.10). Catalysed by orotate phosphoribosyltransferase: FRP1_27200.
(6) Orotidine 5'-phosphate => UMP. Orotidine 5'-phosphate <=> UMP + CO2 (R00965, EC 4.1.1.23). Catalysed by orotidine-5'-phosphate decarboxylase: FRP1_09270.

Thiamine biosynthesis, prokaryotes, AIR (+ DXP/tyrosine) => TMP/TPP (module M00127, partly present)
(1) Sulfur-carrier protein => Adenylyl-[sulfur-carrier protein]. Reaction R07459. No gene is listed for this step.
(2) Adenylyl-[sulfur-carrier protein] => Thiocarboxy-[sulfur-carrier protein]. Reaction R07461. No gene is listed for this step.
(3) New starting compound: L-Tyrosine => Iminoglycine. Reaction R10246. No gene is listed for this step.
(4) 1-Deoxy-D-xylulose 5-phosphate + Iminoglycine + Thiocarboxy-[sulfur-carrier protein] => 2-[(2R,5Z)-2-Carboxy-4-methylthiazol-5(2H)-ylidene]ethyl phosphate. 1-Deoxy-D-xylulose 5-phosphate + Iminoglycine + Thiocarboxy-[sulfur-carrier protein] <=> 2-[(2R,5Z)-2-Carboxy-4-methylthiazol-5(2H)-ylidene]ethyl phosphate + Sulfur-carrier protein + 2 H2O (R10247, EC 2.8.1.10). Catalysed by thiazole synthase: thiG (FRP1_28575).
(5) 2-[(2R,5Z)-2-Carboxy-4-methylthiazol-5(2H)-ylidene]ethyl phosphate => 2-(2-Carboxy-4-methylthiazol-5-yl)ethyl phosphate. Reaction R09977. No gene is listed for this step.
(6) New starting compound: Aminoimidazole ribotide => 4-Amino-2-methyl-5-(phosphooxymethyl)pyrimidine. Aminoimidazole ribotide + S-Adenosyl-L-methionine <=> 4-Amino-2-methyl-5-(phosphooxymethyl)pyrimidine + 5'-Deoxyadenosine + L-Methionine + Formate + CO (R03472, EC 4.1.99.17). Catalysed by phosphomethylpyrimidine synthase: FRP1_00330.
(7) 4-Amino-2-methyl-5-(phosphooxymethyl)pyrimidine => 4-Amino-5-hydroxymethyl-2-methylpyrimidine diphosphate. ATP + 4-Amino-2-methyl-5-(phosphooxymethyl)pyrimidine <=> ADP + 4-Amino-5-hydroxymethyl-2-methylpyrimidine diphosphate (R04509, EC 2.7.4.7). Catalysed by hydroxymethylpyrimidine/phosphomethylpyrimidine kinase: FRP1_00335.
(8) 4-Amino-5-hydroxymethyl-2-methylpyrimidine diphosphate + 2-(2-Carboxy-4-methylthiazol-5-yl)ethyl phosphate => Thiamin monophosphate. 4-Amino-5-hydroxymethyl-2-methylpyrimidine diphosphate + 2-(2-Carboxy-4-methylthiazol-5-yl)ethyl phosphate <=> Thiamin monophosphate + Diphosphate + CO2 (R10712, EC 2.5.1.3). Catalysed by thiamine-phosphate pyrophosphorylase: FRP1_28560.
(9) Thiamin monophosphate => Thiamin diphosphate. ATP + Thiamin monophosphate <=> ADP + Thiamin diphosphate (R00617, EC 2.7.4.16). Catalysed by thiamine-monophosphate kinase: FRP1_19105.

NAD biosynthesis, aspartate => quinolinate => NAD (module M00115, partly present)
(1) L-Aspartate => Iminoaspartate. L-Aspartate + Oxygen <=> Iminoaspartate + Hydrogen peroxide (R00481, EC 1.4.3.16). Catalysed by L-aspartate oxidase: FRP1_15400.
(2) Iminoaspartate => Quinolinate. Quinolinate + 2 H2O + Orthophosphate <=> Iminoaspartate + Glycerone phosphate (R04292, EC 2.5.1.72). Catalysed by quinolinate synthase: FRP1_15405.
(3) Quinolinate => Nicotinate D-ribonucleotide. Reaction R03348. No gene is listed for this step.
(4) Nicotinate D-ribonucleotide => Deamino-NAD+. ATP + Nicotinate D-ribonucleotide <=> Diphosphate + Deamino-NAD+ (R03005, EC 2.7.7.18). Catalysed by nicotinate-nucleotide adenylyltransferase: FRP1_05775.
(5) Deamino-NAD+ => NAD+. ATP + Deamino-NAD+ + L-Glutamine + H2O <=> AMP + Diphosphate + NAD+ + L-Glutamate (R00257, EC 6.3.5.1). Catalysed by NAD+ synthase (glutamine-hydrolysing): nadE (FRP1_03190).

Molybdenum cofactor biosynthesis, GTP => molybdenum cofactor (module M00880, partly present)
(1) GTP => (8S)-3',8-Cyclo-7,8-dihydroguanosine 5'-triphosphate. GTP + S-Adenosyl-L-methionine + Reduced acceptor <=> (8S)-3',8-Cyclo-7,8-dihydroguanosine 5'-triphosphate + 5'-Deoxyadenosine + L-Methionine + Acceptor (R09394, EC 4.1.99.22). Catalysed by GTP 3',8-cyclase: FRP1_00815.
(2) (8S)-3',8-Cyclo-7,8-dihydroguanosine 5'-triphosphate => Precursor Z. (8S)-3',8-Cyclo-7,8-dihydroguanosine 5'-triphosphate + H2O <=> Precursor Z + Diphosphate (R11372, EC 4.6.1.17). Catalysed by cyclic pyranopterin monophosphate synthase: FRP1_28635.
(3) Precursor Z => Molybdopterin. Precursor Z + 2 Thiocarboxy-[sulfur-carrier protein] <=> Molybdopterin + 2 Sulfur-carrier protein (R09395, EC 2.8.1.12). Catalysed by molybdopterin synthase catalytic subunit: FRP1_28625.
(4) Molybdopterin => Adenylated molybdopterin. Reaction R09726. No gene is listed for this step.
(5) Adenylated molybdopterin => Molybdoenzyme molybdenum cofactor. Adenylated molybdopterin + Molybdate <=> Molybdoenzyme molybdenum cofactor + AMP + H2O (R09735, EC 2.10.1.1). Catalysed by molybdopterin molybdotransferase: FRP1_00265, FRP1_22880.

C1-unit interconversion, prokaryotes (module M00140, partly present)
(1) Tetrahydrofolate => 5,10-Methylenetetrahydrofolate. 5,10-Methylenetetrahydrofolate + Glycine + H2O <=> Tetrahydrofolate + L-Serine (R00945, EC 2.1.2.1). Catalysed by glycine hydroxymethyltransferase: FRP1_03280, FRP1_29015.
(2) 5,10-Methylenetetrahydrofolate <=> 5,10-Methenyltetrahydrofolate. 5,10-Methylenetetrahydrofolate + NADP+ <=> 5,10-Methenyltetrahydrofolate + NADPH (R01220, EC 1.5.1.5). Catalysed by methylenetetrahydrofolate dehydrogenase (NADP+) / methenyltetrahydrofolate cyclohydrolase: FRP1_02290, FRP1_20280.
(3) 5,10-Methenyltetrahydrofolate <=> 10-Formyltetrahydrofolate. 5,10-Methenyltetrahydrofolate + H2O <=> 10-Formyltetrahydrofolate + H+ (R01655, EC 3.5.4.9). Catalysed by methylenetetrahydrofolate dehydrogenase (NADP+) / methenyltetrahydrofolate cyclohydrolase: FRP1_02290, FRP1_20280; methenyltetrahydrofolate cyclohydrolase: FRP1_20285.
(4) 10-Formyltetrahydrofolate => Tetrahydrofolate. Reaction R00943. No gene is listed for this step.

Further reactions
* Cobalt-sirohydrochlorin => Cobalt-factor III. Cobalt-sirohydrochlorin + S-Adenosyl-L-methionine <=> Cobalt-factor III + S-Adenosyl-L-homocysteine (R05808, EC 2.1.1.151). Catalysed by precorrin-2 C20-methyltransferase / precorrin-3B C17-methyltransferase: FRP1_14470.
* Cobalt-precorrin 4 => Cobalt-precorrin 5A. Cobalt-precorrin 4 + S-Adenosyl-L-methionine <=> Cobalt-precorrin 5A + S-Adenosyl-L-homocysteine (R05810, EC 2.1.1.271). Catalysed by precorrin-4/cobalt-precorrin-4 C11-methyltransferase: FRP1_10500.
* Cobalt-precorrin 5A => Cobalt-precorrin 5B. Cobalt-precorrin 5A + H2O <=> Cobalt-precorrin 5B + Acetaldehyde (R07772, EC 3.7.1.12). Catalysed by cobalt-precorrin 5A hydrolase: FRP1_07070.
* Cobalt-dihydro-precorrin 6 => Cobalt-precorrin 7. Cobalt-dihydro-precorrin 6 + S-Adenosyl-L-methionine <=> Cobalt-precorrin 7 + S-Adenosyl-L-homocysteine + CO2 (R07774, EC 2.1.1.196). Catalysed by precorrin-6B C5,15-methyltransferase / cobalt-precorrin-6B C5,C15-methyltransferase: FRP1_10495.
* Cobalt-precorrin 7 => Cobalt-precorrin 8. Cobalt-precorrin 7 + S-Adenosyl-L-methionine <=> Cobalt-precorrin 8 + S-Adenosyl-L-homocysteine (R07775, EC 2.1.1.289). Catalysed by precorrin-6B C5,15-methyltransferase / cobalt-precorrin-6B C5,C15-methyltransferase: FRP1_10495.
* Cobalt-precorrin 8 <=> Cobyrinate (R05814, EC 5.4.99.60). Catalysed by precorrin-8X/cobalt-precorrin-8 methylmutase: cobH.
* Cobyrinate => Cob(II)yrinate a,c diamide. Cobyrinate + 2 L-Glutamine + 2 ATP + 2 H2O <=> Cob(II)yrinate a,c diamide + 2 L-Glutamate + 2 ADP + 2 Orthophosphate (R05815, EC 6.3.5.11). Catalysed by cobyrinic acid a,c-diamide synthase: FRP1_07065.
* Malonyl-[acp] methyl ester => 3-Ketoglutaryl-[acp] methyl ester. Malonyl-[acp] methyl ester + Malonyl-[acyl-carrier protein] <=> 3-Ketoglutaryl-[acp] methyl ester + CO2 + Acyl-carrier protein (R10115, EC 2.3.1.179). Catalysed by 3-oxoacyl-[acyl-carrier-protein] synthase II: FRP1_17945.
* 3-Ketoglutaryl-[acp] methyl ester => 3-Hydroxyglutaryl-[acp] methyl ester. 3-Ketoglutaryl-[acp] methyl ester + NADPH + H+ <=> 3-Hydroxyglutaryl-[acp] methyl ester + NADP+ (R10116, EC 1.1.1.100). Catalysed by 3-oxoacyl-[acyl-carrier protein] reductase: FRP1_00050, FRP1_07535, FRP1_08105, FRP1_10710, FRP1_11330, FRP1_11605, FRP1_16700, FRP1_17250, FRP1_20775, FRP1_25315, fabG (FRP1_27675), FRP1_28725, FRP1_30065.
* Glutaryl-[acp] methyl ester => 3-Ketopimeloyl-[acp] methyl ester. Glutaryl-[acp] methyl ester + Malonyl-[acyl-carrier protein] <=> 3-Ketopimeloyl-[acp] methyl ester + CO2 + Acyl-carrier protein (R10119, EC 2.3.1.179). Catalysed by 3-oxoacyl-[acyl-carrier-protein] synthase II: FRP1_17945.
* 3-Ketopimeloyl-[acp] methyl ester => 3-Hydroxypimeloyl-[acp] methyl ester. 3-Ketopimeloyl-[acp] methyl ester + NADPH + H+ <=> 3-Hydroxypimeloyl-[acp] methyl ester + NADP+ (R10120, EC 1.1.1.100). Catalysed by 3-oxoacyl-[acyl-carrier protein] reductase: FRP1_00050, FRP1_07535, FRP1_08105, FRP1_10710, FRP1_11330, FRP1_11605, FRP1_16700, FRP1_17250, FRP1_20775, FRP1_25315, fabG, FRP1_28725, FRP1_30065.
* 2-Methoxy-6-all-trans-polyprenyl-1,4-benzoquinol => 5-Methoxy-2-methyl-3-(all-trans-polyprenyl)benzene-1,4-diol. S-Adenosyl-L-methionine + 2-Methoxy-6-all-trans-polyprenyl-1,4-benzoquinol <=> S-Adenosyl-L-homocysteine + 5-Methoxy-2-methyl-3-(all-trans-polyprenyl)benzene-1,4-diol (R09737, EC 2.1.1.201). Catalysed by demethylmenaquinone methyltransferase / 2-methoxy-6-polyprenyl-1,4-benzoquinol methylase: FRP1_01260.
* 3-Hydroxy-L-kynurenine => 3-Hydroxyanthranilate. 3-Hydroxy-L-kynurenine + H2O <=> 3-Hydroxyanthranilate + L-Alanine (R02668, EC 3.7.1.3). Catalysed by kynureninase: FRP1_19790.
* D-Fructose 6-phosphate => D-Mannose 6-phosphate. D-Mannose 6-phosphate <=> D-Fructose 6-phosphate (R00772, EC 5.3.1.8). Catalysed by mannose-6-phosphate isomerase: FRP1_02740.
* D-Mannose 1-phosphate => GDP-mannose. GTP + D-Mannose 1-phosphate <=> Diphosphate + GDP-mannose (R00885, EC 2.7.7.13). Catalysed by mannose-1-phosphate guanylyltransferase: FRP1_02680.
* 7,8-Dihydroneopterin => 6-(Hydroxymethyl)-7,8-dihydropterin. 7,8-Dihydroneopterin <=> Glycolaldehyde + 6-(Hydroxymethyl)-7,8-dihydropterin (R03504, EC 4.1.2.25). Catalysed by 7,8-dihydroneopterin aldolase/epimerase/oxygenase: FRP1_27940.
* 6-(Hydroxymethyl)-7,8-dihydropterin => Dihydropteroate. 6-(Hydroxymethyl)-7,8-dihydropterin + 4-Aminobenzoate <=> Dihydropteroate + H2O (R03066, EC 2.5.1.15). Catalysed by dihydropteroate synthase: FRP1_26140, FRP1_27935.
* 6-Hydroxymethyl-7,8-dihydropterin diphosphate => Dihydropteroate. 6-Hydroxymethyl-7,8-dihydropterin diphosphate + 4-Aminobenzoate <=> Diphosphate + Dihydropteroate (R03067, EC 2.5.1.15). Catalysed by dihydropteroate synthase: FRP1_26140, FRP1_27935.
* Dihydropteroate => Dihydrofolate. ATP + Dihydropteroate + L-Glutamate <=> ADP + Orthophosphate + Dihydrofolate (R02237, EC 6.3.2.12, 6.3.2.17). Catalysed by dihydrofolate synthase / folylpolyglutamate synthase: FRP1_05515.
* D-Glucose 1-phosphate => UDP-glucose. UTP + D-Glucose 1-phosphate <=> Diphosphate + UDP-glucose (R00289, EC 2.7.7.9). Catalysed by UTP--glucose-1-phosphate uridylyltransferase: FRP1_22885.
* UDP-glucose => UDP-glucuronate. UDP-glucose + H2O + 2 NAD+ <=> UDP-glucuronate + 2 NADH + 2 H+ (R00286, EC 1.1.1.22). Catalysed by UDPglucose 6-dehydrogenase: FRP1_04375.
* L-Gulonate => L-Gulono-1,4-lactone. L-Gulono-1,4-lactone + H2O <=> L-Gulonate (R02933, EC 3.1.1.17). Catalysed by gluconolactonase: FRP1_02910.
* 2-Oxo-3-hydroxy-4-phosphobutanoate <=> O-Phospho-4-hydroxy-L-threonine. O-Phospho-4-hydroxy-L-threonine + 2-Oxoglutarate <=> 2-Oxo-3-hydroxy-4-phosphobutanoate + L-Glutamate (R05085, EC 2.6.1.52). Catalysed by phosphoserine aminotransferase: FRP1_23530.
* Pyridoxine phosphate => Pyridoxal phosphate. Pyridoxine phosphate + Oxygen <=> Hydrogen peroxide + Pyridoxal phosphate (R00278, EC 1.4.3.5). Catalysed by pyridoxamine 5'-phosphate oxidase: FRP1_23505.
* (2S)-Lactyl-2-diphospho-5'-guanosine + 7,8-Didemethyl-8-hydroxy-5-deazariboflavin => Coenzyme F420-0. 7,8-Didemethyl-8-hydroxy-5-deazariboflavin + (2S)-Lactyl-2-diphospho-5'-guanosine <=> Coenzyme F420-0 + GMP (R09398, EC 2.7.8.28). Catalysed by LPPG:FO 2-phospho-L-lactate transferase: FRP1_02690.
* 8-Amino-7-oxononanoate => 7,8-Diaminononanoate. S-Adenosyl-L-methionine + 8-Amino-7-oxononanoate <=> S-Adenosyl-4-methylthio-2-oxobutanoate + 7,8-Diaminononanoate (R03231, EC 2.6.1.62). Catalysed by adenosylmethionine---8-amino-7-oxononanoate aminotransferase: FRP1_15450.
* Dethiobiotin => Biotin. Dethiobiotin + Sulfur donor + 2 S-Adenosyl-L-methionine + 2 e- + 2 H+ <=> Biotin + 2 L-Methionine + 2 5'-Deoxyadenosine (R01078, EC 2.8.1.6). Catalysed by biotin synthase: FRP1_17515.
* (2R)-O-Phospho-3-sulfolactate => (2R)-3-Sulfolactate. (2R)-O-Phospho-3-sulfolactate + H2O <=> (2R)-3-Sulfolactate + Orthophosphate (R05789, EC 3.1.3.71). Catalysed by 2-phosphosulfolactate phosphatase: FRP1_03705, FRP1_30135.
* 3-Aminopropanal => beta-Alanine. 3-Aminopropanal + NAD+ + H2O <=> beta-Alanine + NADH + H+ (R00904, EC 1.2.1.3). Catalysed by aldehyde dehydrogenase (NAD+): FRP1_04425, FRP1_04875, FRP1_11310, FRP1_11940, FRP1_16635, FRP1_16680, FRP1_21045, FRP1_24970.
* D-Ribose 5-phosphate + D-Glyceraldehyde 3-phosphate + L-Glutamine => Pyridoxal phosphate. D-Ribose 5-phosphate + D-Glyceraldehyde 3-phosphate + L-Glutamine <=> Pyridoxal phosphate + L-Glutamate + 3 H2O + Orthophosphate (R10089, EC 4.3.3.6). Catalysed by pyridoxal 5'-phosphate synthase pdxS subunit: FRP1_08870; pyridoxal 5'-phosphate synthase pdxT subunit: FRP1_08950.
* 7,8-Dihydroneopterin 3'-triphosphate => 7,8-Dihydroneopterin. 7,8-Dihydroneopterin 3'-triphosphate + 3 H2O <=> 7,8-Dihydroneopterin + 3 Orthophosphate (R04620, EC 3.1.3.1). Catalysed by alkaline phosphatase D: FRP1_05480, FRP1_08335, FRP1_23580.
* Chorismate => 4-Amino-4-deoxychorismate. Chorismate + L-Glutamine <=> 4-Amino-4-deoxychorismate + L-Glutamate (R01716, EC 2.6.1.85). Catalysed by para-aminobenzoate synthetase component II: FRP1_26090.
* Phylloquinone => Phylloquinol. Phylloquinone + NADH + H+ <=> Phylloquinol + NAD+ (R03816, EC 1.6.5.2). Catalysed by NAD(P)H dehydrogenase (quinone): FRP1_12400, FRP1_23270.
* Heme => Heme O. Heme + H2O + trans,trans-Farnesyl diphosphate <=> Heme O + Diphosphate (R07411, EC 2.5.1.141). Catalysed by heme o synthase: FRP1_09465.
* GTP => 7,8-Dihydroneopterin 3'-triphosphate. GTP + H2O <=> 7,8-Dihydroneopterin 3'-triphosphate + Formate (R00424, EC 3.5.4.16). Catalysed by GTP cyclohydrolase IA: FRP1_27930.
* 4-Methyl-5-(2-phosphooxyethyl)thiazole + 4-Amino-5-hydroxymethyl-2-methylpyrimidine diphosphate => Thiamin monophosphate. 4-Amino-5-hydroxymethyl-2-methylpyrimidine diphosphate + 4-Methyl-5-(2-phosphooxyethyl)thiazole <=> Diphosphate + Thiamin monophosphate (R03223, EC 2.5.1.3). Catalysed by thiamine-phosphate pyrophosphorylase: FRP1_28560.
* Menaquinone => Menaquinol. Menaquinone + H+ + NADH <=> Menaquinol + NAD+ (R02964, EC 1.6.5.2). Catalysed by NAD(P)H dehydrogenase (quinone): FRP1_12400, FRP1_23270.
* NAD+ => NADP+. ATP + NAD+ <=> ADP + NADP+ (R00104, EC 2.7.1.23). Catalysed by NAD+ kinase: ppnK (FRP1_13755), FRP1_16770.
* Tetrahydrofolate <=> THF-L-glutamate. ATP + Tetrahydrofolate + L-Glutamate <=> ADP + Orthophosphate + THF-L-glutamate (R00942, EC 6.3.2.17). Catalysed by dihydrofolate synthase / folylpolyglutamate synthase: FRP1_05515.
* Thiamine => 5-(2-Hydroxyethyl)-4-methylthiazole + 4-Amino-5-hydroxymethyl-2-methylpyrimidine. Thiamine + H2O <=> 4-Amino-5-hydroxymethyl-2-methylpyrimidine + 5-(2-Hydroxyethyl)-4-methylthiazole + H+ (R02133, EC 3.5.99.2). Catalysed by thiaminase (transcriptional activator TenA): FRP1_00940, FRP1_01480.
* 4-Amino-5-hydroxymethyl-2-methylpyrimidine => 4-Amino-2-methyl-5-(phosphooxymethyl)pyrimidine. ATP + 4-Amino-5-hydroxymethyl-2-methylpyrimidine <=> ADP + 4-Amino-2-methyl-5-(phosphooxymethyl)pyrimidine (R03471, EC 2.7.1.49). Catalysed by hydroxymethylpyrimidine/phosphomethylpyrimidine kinase: FRP1_00335.
* Enzyme N6-(dihydrolipoyl)lysine <=> Enzyme N6-(lipoyl)lysine. Enzyme N6-(dihydrolipoyl)lysine + NAD+ <=> Enzyme N6-(lipoyl)lysine + NADH + H+ (R07618, EC 1.8.1.4). Catalysed by dihydrolipoyl dehydrogenase: FRP1_07285, FRP1_12215.
* L-Methionine => S-Adenosyl-L-methionine. Orthophosphate + Diphosphate + S-Adenosyl-L-methionine <=> ATP + L-Methionine + H2O (R00177, EC 2.5.1.6). Catalysed by S-adenosylmethionine synthetase: FRP1_09300.
* Nicotinamide => Nicotinate. Nicotinamide + H2O <=> Nicotinate + Ammonia (R01268, EC 3.5.1.19). Catalysed by nicotinamidase/pyrazinamidase: FRP1_20255.
* Nicotinate => Nicotinate D-ribonucleotide. Nicotinate D-ribonucleotide + Diphosphate + ADP + Orthophosphate <=> Nicotinate + 5-Phospho-alpha-D-ribose 1-diphosphate + ATP + H2O + H+ (R01724, EC 6.3.4.21). Catalysed by nicotinate phosphoribosyltransferase: FRP1_20250.
* Cob(I)alamin => Cobamide coenzyme. ATP + Cob(I)alamin <=> Triphosphate + Cobamide coenzyme (R01492, EC 2.5.1.17). Catalysed by cob(I)alamin adenosyltransferase: FRP1_03340; cob(I)alamin adenosyltransferase: FRP1_07060.
* 3-(4-Hydroxyphenyl)pyruvate => Homogentisate. 3-(4-Hydroxyphenyl)pyruvate + Oxygen <=> Homogentisate + CO2 (R02521, EC 1.13.11.27). Catalysed by 4-hydroxyphenylpyruvate dioxygenase: FRP1_28420.
* L-Cysteine => [Enzyme]-S-sulfanylcysteine. [Enzyme]-cysteine + L-Cysteine <=> [Enzyme]-S-sulfanylcysteine + L-Alanine (R07460, EC 2.8.1.7). Catalysed by cysteine desulfurase: FRP1_03780.
* THF-polyglutamate <=> THF-polyglutamate. ATP + THF-polyglutamate(n) + L-Glutamate <=> ADP + Orthophosphate + THF-polyglutamate(n+1) (R04241, EC 6.3.2.17). Catalysed by dihydrofolate synthase / folylpolyglutamate synthase: FRP1_05515.

Modules complete in this genome
* Adenine ribonucleotide biosynthesis, IMP => ADP,ATP (M00049)
* Pyrimidine ribonucleotide biosynthesis, UMP => UDP/UTP,CDP/CTP (M00052)
* Pantothenate biosynthesis, valine/L-aspartate => pantothenate (M00119)
* Coenzyme A biosynthesis, pantothenate => CoA (M00120)
* Lipoic acid biosynthesis, plants and bacteria, octanoyl-ACP => dihydrolipoyl-E2/H (M00881)
* Pyridoxal phosphate biosynthesis, R5P + glyceraldehyde-3P + glutamine => pyridoxal-P (M00916)
